One subsystem of Path2Models BMID000000140255, a genome-scale metabolic model of Acinetobacter baumannii (strain ACICU): 43 reactions and 26 genes.
The model assigns no subsystems; reactions are grouped by the KEGG pathway of their KEGG reaction, so a group may be only a fragment of its pathway. Arrows are two-way because the pipeline did not curate directions.

reaction | equation | compartment | EC | gene rule | PMID
R07765 | H(+) + NADH(2-) + (2E)-Octadecenoyl-[acp] <=> Octadecanoyl-[acyl-carrier protein] + NAD(+) | intracellular | 1.3.1.93 | ACICU_00543 | -
Acyl-[acyl-carrier-protein],hydrogen-donor:oxygen oxidoreductase | Oleoyl-[acyl-carrier protein] + 2 H2O + an oxidized electron acceptor <=> Octadecanoyl-[acyl-carrier protein] + AH2 + dioxygen | intracellular | 1.14.19.2 | ACICU_03128 | -
Hexadecanoyl-[acyl-carrier protein]:malonyl-CoA C-acyltransferase(decarboxylating, oxoacyl- and enoyl-reducing) | H(+) + NADH(2-) + trans-Hexadec-2-enoyl-[acp] <=> NAD(+) + palmitoyl-[acyl-carrier protein] | intracellular | 1.3.1.9, 2.3.1.86 | ACICU_00543 | -
R07762 | CO(2) + 3-Oxostearoyl-[acp] + holo-[acyl-carrier protein] <=> carboxyacetyl-[acyl-carrier protein] + palmitoyl-[acyl-carrier protein] | intracellular | 2.3.1.179, 2.3.1.199, 2.3.1.41 | ACICU_00534 or ACICU_00109 or ACICU_00531 or ACICU_00813 | -
Hexadecanoyl-[acyl-carrier protein:malonyl-CoA C-acyltransferase(decarboxylating, oxoacyl- and enoyl-reducing and thioester-hydrolysing) | H(+) + trans-Hexadec-2-enoyl-[acp] + NADPH <=> NADP(+) + palmitoyl-[acyl-carrier protein] | intracellular | 1.3.1.10, 2.3.1.85 | ACICU_00543 | -
R07763 | H(+) + 3-Oxostearoyl-[acp] + NADPH <=> 3-Hydroxyoctadecanoyl-[acp] + NADP(+) | intracellular | 1.1.1.100 | ACICU_00533 or ACICU_00776 or ACICU_01449 or ACICU_01970 or ACICU_02253 | -
R07764 | H2O + (2E)-Octadecenoyl-[acp] <=> 3-Hydroxyoctadecanoyl-[acp] | intracellular | 4.2.1.134 | ACICU_02089 | -
(3R)-3-Hydroxypalmitoyl-[acyl-carrier-protein]:NADP+ oxidoreductase | H(+) + 3-oxopalmitoyl-[acyl-carrier protein] + NADPH <=> (3R)-3-Hydroxypalmitoyl-[acyl-carrier protein] + NADP(+) | intracellular | 1.1.1.100, 2.3.1.85, 2.3.1.86 | ACICU_00533 or ACICU_00776 or ACICU_01449 or ACICU_01970 or ACICU_02253 | -
(3R)-3-Hydroxypalmitoyl-[acyl-carrier-protein] hydro-lyase | H2O + trans-Hexadec-2-enoyl-[acp] <=> (3R)-3-Hydroxypalmitoyl-[acyl-carrier protein] | intracellular | 2.3.1.85, 2.3.1.86, 4.2.1.59, 4.2.1.61 | ACICU_02089 | -
(3R)-3-Hydroxytetradecanoyl-[acyl-carrier-protein]:NADP+ oxidoreductase | H(+) + 3-Oxotetradecanoyl-[acp] + NADPH <=> (3R)-3-Hydroxytetradecanoyl-[acyl-carrier protein] + NADP(+) | intracellular | 1.1.1.100, 2.3.1.85, 2.3.1.86 | ACICU_00533 or ACICU_00776 or ACICU_01449 or ACICU_01970 or ACICU_02253 | -
(3R)-3-Hydroxypalmitoyl-[acyl-carrier-protein] hydro-lyase | H2O + trans-Tetradec-2-enoyl-[acp] <=> (3R)-3-Hydroxytetradecanoyl-[acyl-carrier protein] | intracellular | 2.3.1.85, 2.3.1.86, 4.2.1.59, 4.2.1.61 | ACICU_02089 | -
(3R)-3-Hydroxydodecanoyl-[acyl-carrier-protein]:NADP+ oxidoreductase | H(+) + 3-Oxododecanoyl-[acp] + NADPH <=> (R)-3-Hydroxydodecanoyl-[acp] + NADP(+) | intracellular | 1.1.1.100, 2.3.1.85, 2.3.1.86 | ACICU_00533 or ACICU_00776 or ACICU_01449 or ACICU_01970 or ACICU_02253 | -
(3R)-3-Hydroxybutanoyl-[acyl-carrier-protein] hydro-lyase | H2O + trans-Dodec-2-enoyl-[acp] <=> (R)-3-Hydroxydodecanoyl-[acp] | intracellular | 2.3.1.85, 2.3.1.86, 4.2.1.58, 4.2.1.59, 4.2.1.60, 4.2.1.61 | ACICU_02089 | -
(3R)-3-Hydroxydecanoyl-[acyl-carrier-protein]:NADP+ oxidoreductase | H(+) + 3-Oxodecanoyl-[acp] + NADPH <=> (3R)-3-Hydroxydecanoyl-[acyl-carrier protein] + NADP(+) | intracellular | 1.1.1.100, 2.3.1.85, 2.3.1.86 | ACICU_00533 or ACICU_00776 or ACICU_01449 or ACICU_01970 or ACICU_02253 | -
(3R)-3-Hydroxybutanoyl-[acyl-carrier-protein] hydro-lyase | H2O + trans-Dec-2-enoyl-[acp] <=> (3R)-3-Hydroxydecanoyl-[acyl-carrier protein] | intracellular | 2.3.1.85, 2.3.1.86, 4.2.1.58, 4.2.1.59, 4.2.1.60, 4.2.1.61 | ACICU_02089 | -
(3R)-3-Hydroxyoctanoyl-[acyl-carrier-protein]:NADP+ oxidoreductase | H(+) + 3-Oxooctanoyl-[acp] + NADPH <=> (3R)-3-Hydroxyoctanoyl-[acyl-carrier protein] + NADP(+) | intracellular | 1.1.1.100, 2.3.1.85, 2.3.1.86 | ACICU_00533 or ACICU_00776 or ACICU_01449 or ACICU_01970 or ACICU_02253 | -
(3R)-3-Hydroxybutanoyl-[acyl-carrier-protein] hydro-lyase | H2O + trans-Oct-2-enoyl-[acp] <=> (3R)-3-Hydroxyoctanoyl-[acyl-carrier protein] | intracellular | 2.3.1.85, 2.3.1.86, 4.2.1.58, 4.2.1.59, 4.2.1.61 | ACICU_02089 | -
(3R)-3-Hydroxyhexanoyl-[acyl-carrier-protein]:NADP+ oxidoreductase | H(+) + 3-Oxohexanoyl-[acp] + NADPH <=> (R)-3-Hydroxyhexanoyl-[acp] + NADP(+) | intracellular | 1.1.1.100, 2.3.1.85, 2.3.1.86 | ACICU_00533 or ACICU_00776 or ACICU_01449 or ACICU_01970 or ACICU_02253 | -
(3R)-3-Hydroxybutanoyl-[acyl-carrier-protein] hydro-lyase | H2O + trans-Hex-2-enoyl-[acp] <=> (R)-3-Hydroxyhexanoyl-[acp] | intracellular | 2.3.1.85, 2.3.1.86, 4.2.1.58, 4.2.1.59 | ACICU_02089 | -
(3R)-3-Hydroxybutanoyl-[acyl-carrier protein]:NADP+ oxidoreductase | H(+) + acetoacetyl-[acyl-carrier protein] + NADPH <=> NADP(+) + (3R)-3-Hydroxybutanoyl-[acyl-carrier protein] | intracellular | 1.1.1.100, 2.3.1.85, 2.3.1.86 | ACICU_00533 or ACICU_00776 or ACICU_01449 or ACICU_01970 or ACICU_02253 | -
(3R)-3-Hydroxybutanoyl-[acyl-carrier-protein] hydro-lyase | H2O + But-2-enoyl-[acyl-carrier protein] <=> (3R)-3-Hydroxybutanoyl-[acyl-carrier protein] | intracellular | 4.2.1.58, 4.2.1.59 | ACICU_02089 | -
Tetradecanoyl-[acyl-carrier protein]:malonyl-CoA C-acyltransferase(decarboxylating, oxoacyl- and enoyl-reducing and thioester-hydrolysing) | H(+) + trans-Tetradec-2-enoyl-[acp] + NADPH <=> NADP(+) + myristoyl-[acyl-carrier protein] | intracellular | 1.3.1.10, 2.3.1.85 | ACICU_00543 | -
Tetradecanoyl-[acyl-carrier protein]:malonyl-[acyl-carrier-protein] C-acyltransferase (decarboxylating) | CO(2) + 3-oxopalmitoyl-[acyl-carrier protein] + holo-[acyl-carrier protein] <=> carboxyacetyl-[acyl-carrier protein] + myristoyl-[acyl-carrier protein] | intracellular | 2.3.1.179, 2.3.1.180, 2.3.1.41, 2.3.1.85, 2.3.1.86 | ACICU_00534 or ACICU_00109 or ACICU_00531 or ACICU_00813 | -
dodecanoyl-[acyl-carrier-protein]:malonyl-[acyl-carrier-protein] C-acyltransferase (decarboxylating) | CO(2) + 3-Oxotetradecanoyl-[acp] + holo-[acyl-carrier protein] <=> carboxyacetyl-[acyl-carrier protein] + a dodecanoyl-[acp] | intracellular | 2.3.1.179, 2.3.1.180, 2.3.1.41, 2.3.1.85, 2.3.1.86 | ACICU_00534 or ACICU_00109 or ACICU_00531 or ACICU_00813 | -
Dodecanoyl-[acyl-carrier protein]:malonyl-CoA C-acyltransferase(decarboxylating, oxoacyl- and enoyl-reducing) | H(+) + NADH(2-) + trans-Dodec-2-enoyl-[acp] <=> a dodecanoyl-[acp] + NAD(+) | intracellular | 1.3.1.9, 2.3.1.86 | ACICU_00543 | -
Dodecanoyl-[acyl-carrier protein]: malonyl-CoA C-acyltransferase(decarboxylating, oxoacyl- and enoyl-reducing and thioester-hydrolysing) | H(+) + trans-Dodec-2-enoyl-[acp] + NADPH <=> NADP(+) + a dodecanoyl-[acp] | intracellular | 1.3.1.10, 2.3.1.85 | ACICU_00543 | -
Decanoyl-[acyl-carrier protein]:malonyl-CoA C-acyltransferase(decarboxylating, oxoacyl- and enoyl-reducing and thioester-hydrolysing) | H(+) + trans-Dec-2-enoyl-[acp] + NADPH <=> decanoyl-[acyl-carrier protein] + NADP(+) | intracellular | 1.3.1.10, 2.3.1.85 | ACICU_00543 | -
Decanoyl-[acyl-carrier protein]:malonyl-[acyl-carrier-protein] C-acyltransferase (decarboxylating) | CO(2) + 3-Oxododecanoyl-[acp] + holo-[acyl-carrier protein] <=> decanoyl-[acyl-carrier protein] + carboxyacetyl-[acyl-carrier protein] | intracellular | 2.3.1.179, 2.3.1.180, 2.3.1.41, 2.3.1.85, 2.3.1.86 | ACICU_00534 or ACICU_00109 or ACICU_00531 or ACICU_00813 | -
Decanoyl-[acyl-carrier protein]:malonyl-CoA C-acyltransferase(decarboxylating, oxoacyl- and enoyl-reducing) | H(+) + NADH(2-) + trans-Dec-2-enoyl-[acp] <=> decanoyl-[acyl-carrier protein] + NAD(+) | intracellular | 1.3.1.9, 2.3.1.86 | ACICU_00543 | -
Tetradecanoyl-[acyl-carrier protein]:malonyl-CoA C-acyltransferase(decarboxylating, oxoacyl- and enoyl-reducing) | H(+) + NADH(2-) + trans-Tetradec-2-enoyl-[acp] <=> myristoyl-[acyl-carrier protein] + NAD(+) | intracellular | 1.3.1.9, 2.3.1.86 | ACICU_00543 | -
Octanoyl-[acyl-carrier protein]:malonyl-CoA C-acyltransferase(decarboxylating, oxoacyl- and enoyl-reducing) | H(+) + NADH(2-) + trans-Oct-2-enoyl-[acp] <=> NAD(+) + octanoyl-[acyl-carrier protein] | intracellular | 1.3.1.9, 2.3.1.86 | ACICU_00543 | -
Hexanoyl-[acyl-carrier protein]:malonyl-CoA C-acyltransferase(decarboxylating, oxoacyl- and enoyl-reducing) | H(+) + NADH(2-) + trans-Hex-2-enoyl-[acp] <=> Hexanoyl-[acp] + NAD(+) | intracellular | 1.3.1.9, 2.3.1.86 | ACICU_00543 | -
hexanoyl-[acyl-carrier protein]:malonyl-[acyl-carrier-protein] C-acyltransferase (decarboxylating) | CO(2) + 3-Oxooctanoyl-[acp] + holo-[acyl-carrier protein] <=> carboxyacetyl-[acyl-carrier protein] + Hexanoyl-[acp] | intracellular | 2.3.1.179, 2.3.1.180, 2.3.1.41, 2.3.1.85, 2.3.1.86 | ACICU_00534 or ACICU_00109 or ACICU_00531 or ACICU_00813 | -
Hexanoyl-[acyl-carrier protein]:oxoacyl- and enoyl-reducing and thioester-hydrolysing) | H(+) + trans-Hex-2-enoyl-[acp] + NADPH <=> Hexanoyl-[acp] + NADP(+) | intracellular | 1.3.1.10, 2.3.1.85 | ACICU_00543 | -
Octanoyl-[acyl-carrier protein]:malonyl-CoA C-acyltransferase(decarboxylating, oxoacyl- and enoyl-reducing and thioester-hydrolysing) | H(+) + trans-Oct-2-enoyl-[acp] + NADPH <=> NADP(+) + octanoyl-[acyl-carrier protein] | intracellular | 1.3.1.10, 2.3.1.85 | ACICU_00543 | -
Butyryl-[acyl-carrier protein]:malonyl-CoA C-acyltransferase(decarboxylating, oxoacyl- and enoyl-reducing and thioester-hydrolysing) | H(+) + But-2-enoyl-[acyl-carrier protein] + NADPH <=> Butyryl-[acp] + NADP(+) | intracellular | 1.3.1.10 | ACICU_00543 | -
butyryl-[acyl-carrier protein]:malonyl-[acyl-carrier-protein] C-acyltransferase (decarboxylating) | CO(2) + 3-Oxohexanoyl-[acp] + holo-[acyl-carrier protein] <=> carboxyacetyl-[acyl-carrier protein] + Butyryl-[acp] | intracellular | 2.3.1.179, 2.3.1.180, 2.3.1.41, 2.3.1.85, 2.3.1.86 | ACICU_00534 or ACICU_00109 or ACICU_00531 or ACICU_00813 | -
Butyryl-[acyl-carrier protein]:malonyl-CoA C-acyltransferase(decarboxylating, oxoacyl- and enoyl-reducing) | H(+) + NADH(2-) + But-2-enoyl-[acyl-carrier protein] <=> Butyryl-[acp] + NAD(+) | intracellular | 1.3.1.9, 2.3.1.86 | ACICU_00543 | -
Octanoyl-[acyl-carrier protein]:malonyl-[acyl-carrier-protein] C-acyltransferase (decarboxylating) | CO(2) + 3-Oxodecanoyl-[acp] + holo-[acyl-carrier protein] <=> carboxyacetyl-[acyl-carrier protein] + octanoyl-[acyl-carrier protein] | intracellular | 2.3.1.179, 2.3.1.180, 2.3.1.41, 2.3.1.85, 2.3.1.86 | ACICU_00534 or ACICU_00109 or ACICU_00531 or ACICU_00813 | -
Malonyl-CoA:[acyl-carrier-protein] S-malonyltransferase | CoA + carboxyacetyl-[acyl-carrier protein] <=> malonyl-CoA(5-) + holo-[acyl-carrier protein] | intracellular | 2.3.1.0, 2.3.1.39, 2.3.1.85, 2.3.1.86 | ACICU_00775 or ACICU_01466 | -
Acyl-[acyl-carrier-protein]:malonyl-[acyl-carrier-protein] C-acyltransferase (decarboxylating) | acetyl-[acyl-carrier protein] + carboxyacetyl-[acyl-carrier protein] <=> acetoacetyl-[acyl-carrier protein] + CO(2) + holo-[acyl-carrier protein] | intracellular | 2.3.1.179, 2.3.1.180, 2.3.1.41, 2.3.1.85, 2.3.1.86 | ACICU_00109 or ACICU_00531 or ACICU_00813 or ACICU_00534 | -
Acetyl-CoA:carbon-dioxide ligase (ADP-forming) | H(+) + malonyl-CoA(5-) + ADP + phosphate <=> acetyl-CoA(4-) + ATP + bicarbonate | intracellular | 6.4.1.2 | ACICU_00612 or ACICU_02136 or ACICU_02137 or ACICU_03116 or ACICU_01271 | -
Palmitate:CoA ligase (AMP-forming) | diphosphate(3-) + AMP + palmitoyl-CoA <=> palmitate + CoA + ATP | intracellular | 6.2.1.12, 6.2.1.3 | ACICU_00215 or MetaCyc_GI27_144_MONOMER or MetaCyc_GI27_226_MONOMER or MetaCyc_GI27_430_MONOMER or MetaCyc_GI27_615_MONOMER or MetaCyc_GI27_1450_MONOMER or MetaCyc_GI27_1979_MONOMER | -

Genes: ACICU_00543, ACICU_02089, ACICU_00534, ACICU_00109, ACICU_00531, ACICU_00813, ACICU_00533, ACICU_00776, ACICU_01449, ACICU_01970, ACICU_02253, ACICU_00775, ACICU_01466, ACICU_00215, MetaCyc_GI27_144_MONOMER, MetaCyc_GI27_226_MONOMER, MetaCyc_GI27_430_MONOMER, MetaCyc_GI27_615_MONOMER, MetaCyc_GI27_1450_MONOMER, MetaCyc_GI27_1979_MONOMER, ACICU_00612, ACICU_02136, ACICU_02137, ACICU_03116, ACICU_01271, ACICU_03128

Subsystem: Fatty acid biosynthesis